Organism: Homo sapiens
Category: Metabolic

Description
A triglyceride (TG, triacylglycerol, TAG, or triacylglyceride) is an ester derived from glycerol and three fatty acids. Triglycerides are the main constituents of body fat in humans and other animals, as well as vegetable fat. They are also present in the blood to enable the bidirectional transference of adipose fat and blood glucose from the liver, and are a major component of human skin oils. (Wikipedia) De novo biosynthesis of triglycerides is also known as the phosphatidic acid pathway, and it is mainly associated with the liver and adipose tissue. All membrane-localized enzymes are coloured dark green in the image. First, dihydroxyacetone phosphate (or glycerone phosphate) from glycolysis is used by the cytosolic enzyme glycerol-3-phosphate dehydrogenase [NAD(+)] to synthesize sn-glycerol 3-phosphate. Second, the mitochondrial outer membrane enzyme glycerol-3-phosphate acyltransferase esterifies an acyl-group to the sn-1 position of sn-glycerol 3-phosphate to form 1-acyl-sn-glycerol 3-phosphate (lysophosphatidic acid or LPA). The next three steps are localized to the endoplasmic reticulum membrane. The enzyme 1-acyl-sn-glycerol-3-phosphate acyltransferase converts LPA into phosphatidic acid (1,2-diacyl-sn-glycerol 3-phosphate) by esterifying an acyl-group to the sn-2 position of the glycerol backbone. Next, magnesium-dependent phosphatidate phosphatase catalyzes the conversion of phosphatidic acid into diacylglycerol. Last, the enzyme diacylglycerol O-acyltransferase synthesizes triacylglycerol from diacylglycerol and a fatty acyl-CoA.

Proteins
Glycerol-3-phosphate acyltransferase 1, mitochondrial (GPAM, Q9HCL2); Glycerol-3-phosphate dehydrogenase [NAD(+)], cytoplasmic (GPD1, P21695); 1-acyl-sn-glycerol-3-phosphate acyltransferase alpha (AGPAT1, Q99943); Diacylglycerol O-acyltransferase 1 (DGAT1, O75907); Phosphatidate phosphatase LPIN1 (LPIN1, Q14693)

Metabolites
Clupanodonoyl-CoA; Coenzyme A; DG(22:5(7Z,10Z,13Z,16Z,19Z)/22:5(7Z,10Z,13Z,16Z,19Z)/0:0); Dihydroxyacetone phosphate; Docosahexaenoyl-CoA; Glycerol 3-phosphate; Hydrogen Ion; LPA(22:5(7Z,10Z,13Z,16Z,19Z)/0:0); NAD; NADH; PA(22:5(7Z,10Z,13Z,16Z,19Z)/22:5(7Z,10Z,13Z,16Z,19Z)); Phosphate; TG(22:5(7Z,10Z,13Z,16Z,19Z)/22:5(7Z,10Z,13Z,16Z,19Z)/22:6(4Z,7Z,10Z,13Z,16Z,19Z))[iso3]; Water

Reactions and transport
1. NADH + Dihydroxyacetone phosphate + Hydrogen Ion => NAD + Glycerol 3-phosphate; catalyst: Glycerol-3-phosphate dehydrogenase [NAD(+)], cytoplasmic (GPD1)
2. Clupanodonoyl-CoA + Glycerol 3-phosphate => Coenzyme A + LPA(22:5(7Z,10Z,13Z,16Z,19Z)/0:0); catalyst: Glycerol-3-phosphate acyltransferase 1, mitochondrial (GPAM)
3. Clupanodonoyl-CoA + LPA(22:5(7Z,10Z,13Z,16Z,19Z)/0:0) => Coenzyme A + PA(22:5(7Z,10Z,13Z,16Z,19Z)/22:5(7Z,10Z,13Z,16Z,19Z)); catalyst: 1-acyl-sn-glycerol-3-phosphate acyltransferase alpha (AGPAT1)
4. Water + PA(22:5(7Z,10Z,13Z,16Z,19Z)/22:5(7Z,10Z,13Z,16Z,19Z)) => DG(22:5(7Z,10Z,13Z,16Z,19Z)/22:5(7Z,10Z,13Z,16Z,19Z)/0:0) + Phosphate; catalyst: Phosphatidate phosphatase LPIN1 (LPIN1)
5. Docosahexaenoyl-CoA + DG(22:5(7Z,10Z,13Z,16Z,19Z)/22:5(7Z,10Z,13Z,16Z,19Z)/0:0) => Coenzyme A + TG(22:5(7Z,10Z,13Z,16Z,19Z)/22:5(7Z,10Z,13Z,16Z,19Z)/22:6(4Z,7Z,10Z,13Z,16Z,19Z))[iso3]; catalyst: Diacylglycerol O-acyltransferase 1 (DGAT1)

Linked pathways
Glycolysis via Dihydroxyacetone phosphate

References
PMID 18238778, PMID 21873652, PMID 16214399, PMID 8944226, PMID 24549054, PMID 7772607, PMID 14702039, PMID 17974005

Pathway: De Novo Triacylglycerol Biosynthesis TG(22:5(7Z,10Z,13Z,16Z,19Z)/22:5(7Z,10Z,13Z,16Z,19Z)/22:6(4Z,7Z,10Z,13Z,16Z,19Z)) (SMP0016167, PW017042)